filtered-Reactions.tbl (DriesClose/Validation-PaRMMoSaHN): indole-3-acetate biosynthesis III (bacteria)
Organism: an organism or community that the file does not name
7 reactions and 1 gene.

1. Acetamide amidohydrolase, EC 3.5.1.4
   H2O + Acetamide => NH3 + Acetate  (cytosol)
   Genes: MAHDIM_01415

2. 2-phenylacetamide amidohydrolase, EC 3.5.1.4
   H2O + H+ + 2-Phenylacetamide => NH3 + PACT  (cytosol)
   Genes: MAHDIM_01415

3. Indole-3-acetamide amidohydrolase, EC 3.5.1.4
   H2O + Indole-3-acetamide => NH3 + Indoleacetate  (cytosol)
   Genes: MAHDIM_01415

4. 4-Guanidinobutanamide amidohydrolase, EC 3.5.1.4
   H2O + 4-Guanidinobutanamide => NH3 + 4-Guanidinobutanoate  (cytosol)
   Genes: MAHDIM_01415

5. AMID5, EC 3.5.1.4
   H2O + Acrylamide => NH3 + Acrylate  (cytosol)
   Genes: MAHDIM_01415

6. Acylamide aminohydrolase, EC 3.5.1.4
   H2O + Benzamide => NH3 + Benzoate  (cytosol)
   Genes: MAHDIM_01415

7. Monocarboxylic acid amide amidohydrolase, EC 3.5.1.4
   H2O + Monocarboxylic acid amide => NH3 + Carboxylic acid  (cytosol)
   Genes: MAHDIM_01415